1407462.3 (emmamglass/Bacterial_Pathogens_GENRE_Database): Lipopolysaccharide biosynthesis
Organism: Helicobacter pylori BM012A
19 reactions and 19 genes.
The model file names no subsystems; reactions are grouped by the subsystem or pathway that their identifiers have in BiGG, VMH, KEGG or MetaCyc, so a group may be only a fragment of its pathway.
The model names genes by KEGG entries, such as heb:U063_1163. These are probably homologs, not this organism's own genes.

- (5R)-5-[(1R)-1-hydroxy-2-(phosphonatooxy)ethyl]-1-O-phosphonato-alpha-D-lyxopyranose + H2O <=> 1-O-phosphonato-D-glycero-alpha-D-manno-heptopyranose + Phosphate in the cytosol. D-Glycero-Alpha-D-Manno-Heptose 1,7-Bisphosphate 7-Phosphohydrolase (EC 3.1.3.83), encoded by heb:U063_1163.
- D-Arabinose5-phosphate + H2O + Phosphoenolpyruvate => 3-Deoxy-D-manno-octulosonate8-phosphate + Phosphate in the cytosol. 2-Dehydro-3-deoxy-D-octonate-8-phosphate (EC 2.5.1.55, 4.1.2.16), encoded by heb:U063_0003.
- H2O + 3-Deoxy-D-manno-octulosonate8-phosphate => KDO + Phosphate in the cytosol. 3-Deoxy-Manno-Octulosonate-8-Phosphatase (EC 3.1.3.45), encoded by heb:U063_1609 or era:ERE_05920.
- CTP + KDO => CMP-KDO + PPi + H+ in the cytosol. CTP:3-deoxy-D-manno-octulosonate cytidylyltransferase (EC 2.7.7.38), encoded by heb:U063_0572.
- CMP-KDO + KDO-lipid IV(A) <=> kdo2-lipid iva + CMP + H+ in the cytosol. Cmp-3-Deoxy-D-Manno-Oct-2-Ulosonate:(Kdo)-Lipid Iva 3-Deoxy-D-Manno-Oct-2-Ulosonate Transferase (EC 2.4.99.13), encoded by aace:A0U92_05830 or hhl:Halha_2401 or heb:U063_0715.
- kdo2-lipid iva + Dodecanoyl-ACP <=> Lauroyl-KDO2-lipid IV(A) + ACP in the cytosol. LAUROYLACYLTRAN-RXN (EC 2.3.1.-, 2.3.1.241), encoded by heb:U063_0620.
- UDP-N-acetylglucosamine + H+ + HMA <=> UDP-3-O-(beta-hydroxymyristoyl)-N-acetylglucosamine + ACP in the cytosol. (R)-3-Hydroxytetradecanoly-[Acyl-Carrier-Protein]:Udp-N-Acetyl-Glucosamine 3-O-(3-Hydroxytetradecanoyl)Transferase (EC 2.3.1.129), encoded by heb:U063_0080.
- UDP-3-O-(beta-hydroxymyristoyl)-N-acetylglucosamine + H2O <=> UDP-3-O-(beta-hydroxymyristoyl)-D-glucosamine + Acetate in the cytosol. LpxC deacetylase (EC 3.5.1.108), encoded by heb:U063_1256.
- UDP-2,3-bis(3-hydroxytetradecanoyl)glucosamine + ACP <=> UDP-3-O-(beta-hydroxymyristoyl)-D-glucosamine + HMA in the cytosol. (3R)-3-Hydroxymyristoyl-[Acyl-Carrier Protein]:Udp-3-O-[(3R)-3-Hydroxymyristoyl]-Alpha-D-Glucosamine N-Acetyltransferase (EC 2.3.1.191), encoded by heb:U063_0536.
- Lipid IV(A) + CMP-KDO <=> KDO-lipid IV(A) + CMP + H+ in the cytosol. Cmp-3-Deoxy-D-Manno-Oct-2-Ulosonate:Lipid Iva 3-Deoxy-D-Manno-Oct-2-Ulosonate Transferase (EC 2.4.99.12), encoded by aace:A0U92_05830 or hhl:Halha_2401 or heb:U063_0715.
- H2O + UDP-2,3-bis(3-hydroxytetradecanoyl)glucosamine => 2 H+ + UMP + Lipid X in the cytosol. Udp-2,3-Diacylglucosamine Pyrophosphatase (EC 3.6.1.54), encoded by heb:U063_1372.
- UDP-2,3-bis(3-hydroxytetradecanoyl)glucosamine + Lipid X <=> Lipid A disaccharide + UDP in the cytosol. Udp-2,3-Bis(3-Hydroxytetradecanoyl)Glucosamine:2,3-Bis-(3-Hydroxytetradecanoyl)-Alpha-D-Glucosaminyl-1-Phosphate 2,3-Bis(3-Hydroxytetradecanoyl)-Glucosaminyltransferase (EC 2.4.1.182), encoded by heb:U063_1170 or bacc:BRDCF_p905.
- ATP + Lipid A disaccharide <=> ADP + H+ + Lipid IV(A) in the cytosol. Lipid-A 4'-Kinase (EC 2.7.1.130), encoded by heb:U063_0670.
- Sedoheptulose7-phosphate <=> D-Glycero-D-manno-heptose7-phosphate in the cytosol. sedoheptulose 7-phosphate isomerase (EC 5.3.1.28), encoded by heb:U063_1160.
- D-Glycero-D-manno-heptose7-phosphate + ATP <=> D-Glycero-D-manno-heptose1-7-bisphosphate + ADP + H+ in the cytosol. D-glycero-D-manno-heptose 7-phosphate kinase (EC 2.7.1.167), encoded by heb:U063_1161.
- H2O + D-Glycero-D-manno-heptose1-7-bisphosphate <=> Phosphate + D-Glycero-D-manno-heptose1-phosphate in the cytosol. D-Glycero-Beta-D-Manno-Heptose 1,7-Bisphosphate 7-Phosphohydrolase (EC 3.1.3.82), encoded by heb:U063_1163.
- D-Glycero-D-manno-heptose1-phosphate + ATP => ADP-D-glycero-D-manno-heptose + PPi in the cytosol. D-glycero-D-manno-hepose 1-phosphate adenyltransferase (EC 2.7.7.70), encoded by heb:U063_1161.
- ADP-D-glycero-D-manno-heptose <=> ADP-L-glycero-D-manno-heptose in the cytosol. ADP-D-glycero-D-manno-heptose 6-epimerase (EC 5.1.3.20), encoded by heb:U063_1162.
- Sedoheptulose7-phosphate <=> (5R)-5-[(1R)-1-hydroxy-2-(phosphonatooxy)ethyl]-alpha-D-lyxopyranose in the cytosol. D-glycero-alpha-D-manno-heptose 7-phosphate aldose-ketose-isomerase (EC 5.3.1.28), encoded by heb:U063_1160.